One subsystem of Shigella dysenteriae Sd197_GCF_000012005.1.seed (wupeng1998/PEAR), a genome-scale metabolic model of Shigella dysenteriae Sd197: 12 reactions and 9 genes.
The model file names no subsystems; reactions are grouped by the subsystem or pathway that their identifiers have in BiGG, VMH, KEGG or MetaCyc, so a group may be only a fragment of its pathway.

reaction | equation | compartment | EC | gene rule | PMID
N-Succinyl-L-2,6-diaminoheptanedioate:2-oxoglutarate amino-transferase | 2-Oxoglutarate + N-Succinyl-L-2,6-diaminopimelate ⇌ L-Glutamate + N-Succinyl-L-2-amino-6-oxopimelate | cytosol | 2.6.1.17 | WP_000963778.1 | -
N-Succinyl-LL-2,6-diaminoheptanedioate amidohydrolase | H2O + N-Succinyl-L-2,6-diaminopimelate ⇌ Succinate + LL-2,6-Diaminopimelate | cytosol | 3.5.1.18 | WP_001277808.1 | -
LL-2,6-Diaminoheptanedioate 2-epimerase | LL-2,6-Diaminopimelate ⇌ meso-2,6-Diaminopimelate | cytosol | 5.1.1.7 | WP_001160654.1 | -
UDP-N-acetylmuramoyl-L-alanyl-D-glutamate:(L)-meso-2,6-diaminoheptanedioate gamma-ligase (ADP-forming) | ATP + meso-2,6-Diaminopimelate + UDP-N-acetylmuramoyl-L-alanyl-D-glutamate → ADP + Phosphate + H+ + UDP-N-acetylmuramoyl-L-alanyl-D-gamma-glutamyl-meso-2-6-diaminopimelate | cytosol | 6.3.2.13 | WP_000785151.1 | -
UDP-N-acetylmuramoyl-L-alanyl-D-glutamyl-meso-2,6-diaminoheptanedioate:D-alanyl-D-alanine ligase(ADP-forming) | ATP + Ala-Ala + UDP-N-acetylmuramoyl-L-alanyl-D-gamma-glutamyl-meso-2-6-diaminopimelate → ADP + Phosphate + H+ + UDP-N-acetylmuramoyl-L-alanyl-D-glutamyl-6-carboxy-L-lysyl-D-alanyl- D-alanine | cytosol | 6.3.2.10, 6.3.2.15 | WP_000626691.1 | -
meso-2,6-diaminoheptanedioate carboxy-lyase (L-lysine-forming) | H+ + meso-2,6-Diaminopimelate → CO2 + L-Lysine | cytosol | 4.1.1.20 | WP_001120691.1 | -
L-aspartate-4-semialdehyde hydro-lyase [adding pyruvate and cyclizing; (2S,4S)-4-hydroxy-2,3,4,5-tetrahydrodipicolinate-forming] | Pyruvate + L-Aspartate4-semialdehyde ⇌ H2O + H+ + (2S,4S)-4-Hydroxy-2,3,4,5-tetrahydrodipicolinate | cytosol | 4.3.3.7 | WP_005017534.1 | -
2,3,4,5-tetrahydrodipicolinate:NADP+ 4-oxidoreductase | H2O + NADP + tetrahydrodipicolinate ⇌ NADPH + H+ + (2S,4S)-4-Hydroxy-2,3,4,5-tetrahydrodipicolinate | cytosol | - | WP_000543572.1 | -
2,3,4,5-tetrahydrodipicolinate:NAD+ 4-oxidoreductase | H2O + NAD + tetrahydrodipicolinate ⇌ NADH + H+ + (2S,4S)-4-Hydroxy-2,3,4,5-tetrahydrodipicolinate | cytosol | 1.17.1.8 | WP_000543572.1 | -
rxn03012 | L-2-Amino-6-oxopimelate → H2O + H+ + tetrahydrodipicolinate | cytosol | 3.5.99.- | - | -
Succinyl-CoA:2,3,4,5-tetrahydropyridine-2,6-dicarboxylate N-succinyltransferase | H2O + Succinyl-CoA + tetrahydrodipicolinate → CoA + N-Succinyl-L-2-amino-6-oxopimelate | cytosol | 2.3.1.117 | WP_001186643.1 | -
2,3,4,5-Tetrahydrodipicolinate:NADP+ oxidoreductase | NADP + tetrahydrodipicolinate ⇌ NADPH + H+ + Dihydrodipicolinate | cytosol | 1.3.1.26 | WP_000543572.1 | -

Genes: WP_001160654.1, WP_000785151.1, WP_001120691.1, WP_000963778.1, WP_000626691.1, WP_001186643.1, WP_000543572.1, WP_001277808.1, WP_005017534.1

Subsystem: Lysine biosynthesis